Pentose phosphate pathway in an organism or community that the file does not name
Subsystem of Model Exported from COBRA Toolbox (HaijiaoShi/BIM), a genome-scale metabolic model of an organism or community that the file does not name. It holds 12 reactions and 8 genes.
The model file names no subsystems; reactions are grouped by the subsystem or pathway that their identifiers have in BiGG, VMH, KEGG or MetaCyc, so a group may be only a fragment of its pathway.

1. D-glucose-6-phosphate:NADP+ 1-oxidoreductase (No1), EC 1.1.1.363, 1.1.1.49
   pmet_G6PDH2r + 0.050296 prot_AOT13_RS07055 -> Glucose 6-phosphate + NADP+  (cytosol)
   Genes: RTMO01121 or RTMO02769

2. D-glucose-6-phosphate:NADP+ 1-oxidoreductase (reversible), EC 1.1.1.363, 1.1.1.49
   Glucose 6-phosphate + NADP+ -> D-Glucono-1,5-lactone 6-phosphate + 2 H+ + NADPH  (cytosol)
   Genes: RTMO01121 or RTMO02769

3. Spontaneous 6-Phospho-D-glucono-1,5-lactone lactonohydrolase, EC 3.1.1.31
   D-Glucono-1,5-lactone 6-phosphate + Water -> 6-Phospho-D-gluconate  (cytosol)
   Genes: RTMO05984

4. 6-phospho-D-gluconate:NADP+ 2-oxidoreductase (decarboxylating), EC 1.1.1.351, 1.1.1.44
   6-Phospho-D-gluconate + NADP+ -> CO2 + NADPH + D-Ribulose 5-phosphate  (cytosol)
   Genes: RTMO01234

5. D-Ribulose-5-phosphate 3-epimerase, EC 5.1.3.1
   D-Ribulose 5-phosphate -> D-Xylulose 5-phosphate  (cytosol)
   Genes: RTMO04040

6. D-Ribulose-5-phosphate 3-epimerase (reversible), EC 5.1.3.1
   D-Xylulose 5-phosphate -> D-Ribulose 5-phosphate  (cytosol)
   Genes: RTMO04040

7. D-ribose-5-phosphate aldose-ketose-isomerase (reversible), EC 5.3.1.6
   D-Ribulose 5-phosphate -> D-Ribose 5-phosphate  (cytosol)
   Genes: RTMO00186

8. D-ribose-5-phosphate aldose-ketose-isomerase, EC 5.3.1.6
   D-Ribose 5-phosphate -> D-Ribulose 5-phosphate  (cytosol)
   Genes: RTMO00186

9. D-glucose-6-phosphate:NADP+ 1-oxidoreductase (No2), EC 1.1.1.363, 1.1.1.49
   pmet_G6PDH2r + 0.0052187 prot_AOT13_RS16240 -> Glucose 6-phosphate + NADP+  (cytosol)
   Genes: RTMO01121 or RTMO02769

10. ATP:Sedoheptulose 7-phosphate 1-phosphotransferase (No1), EC 2.7.1, 2.7.1.11
   0.65308 prot_AOT13_RS00900 + pmet_PFK_3 -> ADP + D-Sedoheptulose  (cytosol)
   Genes: RTMO05024

11. Sedoheptulose 1,7-bisphosphate 1-phosphohydrolase (No1), EC 3.1.3.11, 3.1.3.37
   Water + D-Sedoheptulose + 0.10184 prot_AOT13_RS07950 -> H+ + Orthophosphate + Sedoheptulose  (cytosol)
   Genes: RTMO03964

12. ATP:Sedoheptulose 7-phosphate 1-phosphotransferase (No2), EC 2.7.1, 2.7.1.11
   0.010837 prot_AOT13_RS18175 + pmet_PFK_3 -> ADP + D-Sedoheptulose  (cytosol)
   Genes: RTMO05024